Amino sugar and nucleotide sugar metabolism in Lactiplantibacillus plantarum
Subsystem of Lactobacillus plantarum strain 5-2 (Tjmoutinho/Lactobacillus), a genome-scale metabolic model of Lactiplantibacillus plantarum. It holds 15 reactions and 18 genes.
The model file names no subsystems; reactions are grouped by the subsystem or pathway that their identifiers have in BiGG, VMH, KEGG or MetaCyc, so a group may be only a fragment of its pathway.

1. ATP:L-arabinose 1-phosphotransferase, EC 2.7.1.46
   ATP + L-Arabinose ⇌ ADP + H+ + beta-L-Arabinose 1-phosphate  (cytosol)
   Genes: 1590_._152_._peg_._3096

2. CDP-3,6-dideoxy-D-glucose 2-epimerase, EC 5.1.3.10
   CDPparatose ⇌ CDPtyvelose  (cytosol)
   Genes: 1590_._152_._peg_._1014

3. N-Acetyl-D-glucosamine-6-phosphate amidohydrolase, EC 3.5.1.25
   H2O + N-Acetyl-D-glucosamine 6-phosphate ⇌ Acetate + D-Glucosamine phosphate  (cytosol)
   Genes: 1590_._152_._peg_._493

4. D-glucosamine-6-phosphate aminohydrolase (ketol isomerizing), EC 3.5.99.6
   H2O + D-Glucosamine phosphate → NH3 + D-fructose-6-phosphate  (cytosol)
   Genes: 1590_._152_._peg_._197

5. D-Glucosamine 1-phosphate 1,6-phosphomutase, EC 5.4.2.10
   D-Glucosamine1-phosphate ⇌ D-Glucosamine phosphate  (cytosol)
   Genes: 1590_._152_._peg_._614 or 1590_._152_._peg_._664

6. N-Acetyl-D-glucosamine 6-phosphate 2-epimerase, EC 5.1.3.9
   N-Acetyl-D-glucosamine 6-phosphate ⇌ N-Acetylmannosamine 6-phosphate  (cytosol)
   Genes: 1590_._152_._peg_._3072

7. ATP:N-acyl-D-mannosamine 6-phosphotransferase, EC 2.7.1.60
   ATP + N-Acetyl-D-mannosamine ⇌ ADP + H+ + N-Acetylmannosamine 6-phosphate  (cytosol)
   Genes: 1590_._152_._peg_._2568 or 1590_._152_._peg_._3102

8. UDP-N-acetylmuramate:NADP+ oxidoreductase, EC 1.1.1.158, 1.3.1.98
   NADP + UDP-MurNAc ⇌ NADPH + H+ + UDP-N-acetylglucosamine enolpyruvate  (cytosol)
   Genes: 1590_._152_._peg_._658

9. Phosphoenolpyruvate:UDP-N-acetyl-D-glucosamine 1-carboxyvinyl-transferase, EC 2.5.1.7
   UDP-N-acetylglucosamine + Phosphoenolpyruvate ⇌ Phosphate + UDP-N-acetylglucosamine enolpyruvate  (cytosol)
   Genes: 1590_._152_._peg_._2081 or 1590_._152_._peg_._443

10. Acetyl-CoA:D-glucosamine-1-phosphate N-acetyltransferase, EC 2.3.1.157
   Acetyl-CoA + D-Glucosamine1-phosphate → CoA + H+ + N-Acetyl-D-glucosamine1-phosphate  (cytosol)
   Genes: 1590_._152_._peg_._425 and 1590_._152_._peg_._425

11. UTP:N-acetyl-alpha-D-glucosamine-1-phosphate uridylyltransferase, EC 2.7.7.23
   UTP + N-Acetyl-D-glucosamine1-phosphate ⇌ PPi + UDP-N-acetylglucosamine  (cytosol)
   Genes: (1590_._152_._peg_._425 and 1590_._152_._peg_._425) or 1590_._152_._peg_._19

12. UDP-N-acetyl-D-glucosamine 2-epimerase, EC 3.2.1.183, 5.1.3.14
   H2O + UDP-N-acetylglucosamine → UDP + N-Acetyl-D-mannosamine  (cytosol)
   Genes: 1590_._152_._peg_._1014

13. UDP-N-acetyl-D-glucosamine 4-epimerase, EC 5.1.3.2, 5.1.3.7
   UDP-N-acetylglucosamine ⇌ UDP-N-acetyl-D-galactosamine  (cytosol)
   Genes: 1590_._152_._peg_._1857 or 1590_._152_._peg_._3000 or 1590_._152_._peg_._564

14. UDP-N-acetyl-D-glucosamine 2-epimerase, EC 5.1.3.14
   UDP-N-acetylglucosamine ⇌ UDP-N-acetyl-D-mannosamine  (cytosol)
   Genes: 1590_._152_._peg_._1014

15. ATP:D-galacturonate 1-phosphotransferase, EC 2.7.1.44
   ATP + D-Galacturonate ⇌ ADP + H+ + D-Galacturonate 1-phosphate  (cytosol)
   Genes: 1590_._152_._peg_._1323